One subsystem of v4.1.2 (JBiaggi/GECKO), a genome-scale metabolic model of Yarrowia lipolytica: 233 reactions and 25 genes (part 1 of 3).

1. acetyl-CoA C-acyltransferase (palmitoyl-CoA), EC 2.3.1.16
   1.86259 prot_Q05493 [cytoplasm] + 3-oxooctadecanoyl-CoA [peroxisome] + CoA [peroxisome] -> acetyl-CoA [peroxisome] + palmitoyl-CoA [peroxisome]
   Genes: YALI0E18568g
   Note: Reaction included due to orthology and bidirectional BLAST with S. cerevisiae gene, added by getModelFromHomology

2. acyl-CoA oxidase (hexadecanoyl-CoA), EC 1.3.3.6
   0.277813 prot_O74936 [cytoplasm] + oxygen [peroxisome] + palmitoyl-CoA [peroxisome] -> hexadec-2-enoyl-CoA [peroxisome] + hydrogen peroxide [peroxisome]
   Genes: YALI0D24750g

3. fatty-acid--CoA ligase (hexadecanoate) (reversible), EC 6.2.1.3
   27.7119 prot_Q6C5Q8 [cytoplasm] + AMP [peroxisome] + diphosphate [peroxisome] + palmitoyl-CoA [peroxisome] -> ATP [peroxisome] + CoA [peroxisome] + palmitate [peroxisome]
   Genes: YALI0E16016g
   KEGG R01280
   Note: Reaction included due to orthology with S. cerevisiae gene

4. fatty-acid--CoA ligase (hexadecanoate), EC 6.2.1.3
   30.8612 prot_Q6C5Q8 [cytoplasm] + ATP [peroxisome] + CoA [peroxisome] + palmitate [peroxisome] -> AMP [peroxisome] + diphosphate [peroxisome] + palmitoyl-CoA [peroxisome]
   Genes: YALI0E16016g
   KEGG R01280
   Note: Reaction included due to orthology with S. cerevisiae gene

5. acetyl-CoA C-acyltransferase (tetracosanoyl-CoA), EC 2.3.1.16
   1.86259 prot_Q05493 [cytoplasm] + 3-oxohexacosanoyl-CoA [peroxisome] + CoA [peroxisome] -> acetyl-CoA [peroxisome] + tetracosanoyl-CoA [peroxisome]
   Genes: YALI0E18568g
   Note: Reaction included due to orthology and bidirectional BLAST with S. cerevisiae gene, added by getModelFromHomology

6. acyl-CoA oxidase (tetracosanoyl-CoA), EC 1.3.3.6
   6.3771 prot_O74934 [cytoplasm] + oxygen [peroxisome] + tetracosanoyl-CoA [peroxisome] -> hydrogen peroxide [peroxisome] + trans-tetracos-2-enoyl-CoA [peroxisome]
   Genes: YALI0E32835g
   Evidence: PMID 12697341
   Note: POX2, POX4, POX5

7. acyl-CoA oxidase (tetracosanoyl-CoA), EC 1.3.3.6
   0.762841 prot_Q6C6T0 [cytoplasm] + oxygen [peroxisome] + tetracosanoyl-CoA [peroxisome] -> hydrogen peroxide [peroxisome] + trans-tetracos-2-enoyl-CoA [peroxisome]
   Genes: YALI0E06567g
   Evidence: PMID 12697341
   Note: POX2, POX4, POX5

8. acyl-CoA oxidase (tetracosanoyl-CoA), EC 1.3.3.6
   1.35672 prot_O74936 [cytoplasm] + oxygen [peroxisome] + tetracosanoyl-CoA [peroxisome] -> hydrogen peroxide [peroxisome] + trans-tetracos-2-enoyl-CoA [peroxisome]
   Genes: YALI0D24750g
   Evidence: PMID 12697341
   Note: POX2, POX4, POX5

9. acyl-CoA oxidase (tetracosanoyl-CoA), EC 1.3.3.6
   2.45445 prot_F2Z630 [cytoplasm] + oxygen [peroxisome] + tetracosanoyl-CoA [peroxisome] -> hydrogen peroxide [peroxisome] + trans-tetracos-2-enoyl-CoA [peroxisome]
   Genes: YALI0C23859g
   Evidence: PMID 12697341
   Note: POX2, POX4, POX5

10. acyl-CoA oxidase (tetracosanoyl-CoA), EC 1.3.3.6
   10.4046 prot_F2Z627 [cytoplasm] + oxygen [peroxisome] + tetracosanoyl-CoA [peroxisome] -> hydrogen peroxide [peroxisome] + trans-tetracos-2-enoyl-CoA [peroxisome]
   Genes: YALI0E27654g
   Evidence: PMID 12697341
   Note: POX2, POX4, POX5

11. acyl-CoA oxidase (tetracosanoyl-CoA), EC 1.3.3.6
   2.40768 prot_O74935 [cytoplasm] + oxygen [peroxisome] + tetracosanoyl-CoA [peroxisome] -> hydrogen peroxide [peroxisome] + trans-tetracos-2-enoyl-CoA [peroxisome]
   Genes: YALI0F10857g
   Evidence: PMID 12697341
   Note: POX2, POX4, POX5

12. acetyl-CoA C-acyltransferase (myristoyl-CoA), EC 2.3.1.16
   1.86259 prot_Q05493 [cytoplasm] + 3-oxopalmitoyl-CoA [peroxisome] + CoA [peroxisome] -> acetyl-CoA [peroxisome] + myristoyl-CoA [peroxisome]
   Genes: YALI0E18568g
   KEGG R03991
   Note: Reaction included due to orthology and bidirectional BLAST with S. cerevisiae gene, added by getModelFromHomology

13. acyl-CoA oxidase (tetradecanoyl-CoA), EC 1.3.3.6
   1.23056 prot_O74936 [cytoplasm] + myristoyl-CoA [peroxisome] + oxygen [peroxisome] -> hydrogen peroxide [peroxisome] + trans-tetradec-2-enoyl-CoA [peroxisome]
   Genes: YALI0D24750g

14. fatty-acid--CoA ligase (tetradecanoate) (reversible), EC 6.2.1.3
   27.5638 prot_Q6C5Q8 [cytoplasm] + AMP [peroxisome] + diphosphate [peroxisome] + myristoyl-CoA [peroxisome] -> ATP [peroxisome] + CoA [peroxisome] + myristate [peroxisome]
   Genes: YALI0E16016g
   Note: Reaction included due to orthology with S. cerevisiae gene

15. fatty-acid--CoA ligase (tetradecanoate), EC 6.2.1.3
   31.7443 prot_Q6C5Q8 [cytoplasm] + ATP [peroxisome] + CoA [peroxisome] + myristate [peroxisome] -> AMP [peroxisome] + diphosphate [peroxisome] + myristoyl-CoA [peroxisome]
   Genes: YALI0E16016g
   Note: Reaction included due to orthology with S. cerevisiae gene

16. acetyl-CoA C-acetyltransferase, EC 2.3.1.9
   0.907568 prot_Q6CFB6 + 2 acetyl-CoA -> acetoacetyl-CoA + CoA  (cytoplasm)
   Genes: YALI0B08536g

17. acetyl-CoA C-acetyltransferase, EC 2.3.1.9
   4.09805 prot_Q6L8K7 + 2 acetyl-CoA -> acetoacetyl-CoA + CoA  (cytoplasm)
   Genes: YALI0E11099g

18. acetyl-CoA C-acetyltransferase, EC 2.3.1.9
   0.907568 prot_Q6CFB6 [cytoplasm] + 2 acetyl-CoA [mitochondrion] -> acetoacetyl-CoA [mitochondrion] + CoA [mitochondrion]
   Genes: YALI0B08536g

19. acetyl-CoA C-acetyltransferase, EC 2.3.1.9
   4.09805 prot_Q6L8K7 [cytoplasm] + 2 acetyl-CoA [mitochondrion] -> acetoacetyl-CoA [mitochondrion] + CoA [mitochondrion]
   Genes: YALI0E11099g

20. acetyl-CoA C-acyltransferase (lauroyl-CoA), EC 2.3.1.16
   1.86259 prot_Q05493 [cytoplasm] + 3-oxotetradecanoyl-CoA [peroxisome] + CoA [peroxisome] -> acetyl-CoA [peroxisome] + lauroyl-CoA [peroxisome]
   Genes: YALI0E18568g
   KEGG R03858
   Note: Reaction included due to orthology and bidirectional BLAST with S. cerevisiae gene, added by getModelFromHomology

21. acyl-CoA oxidase (dodecanoyl-CoA), EC 1.3.3.6
   1.19967 prot_O74936 [cytoplasm] + lauroyl-CoA [peroxisome] + oxygen [peroxisome] -> hydrogen peroxide [peroxisome] + trans-dodec-2-enoyl-CoA [peroxisome]
   Genes: YALI0D24750g

22. fatty-acid--CoA ligase (dodecanoate) (reversible), EC 6.2.1.3
   27.4004 prot_Q6C5Q8 [cytoplasm] + AMP [peroxisome] + diphosphate [peroxisome] + lauroyl-CoA [peroxisome] -> ATP [peroxisome] + CoA [peroxisome] + laurate [peroxisome]
   Genes: YALI0E16016g
   Note: Reaction included due to orthology with S. cerevisiae gene

23. fatty-acid--CoA ligase (dodecanoate), EC 6.2.1.3
   29.1961 prot_Q6C5Q8 [cytoplasm] + ATP [peroxisome] + CoA [peroxisome] + laurate [peroxisome] -> AMP [peroxisome] + diphosphate [peroxisome] + lauroyl-CoA [peroxisome]
   Genes: YALI0E16016g
   Note: Reaction included due to orthology with S. cerevisiae gene

24. acetyl-CoA C-acyltransferase (octanoyl-CoA), EC 2.3.1.16
   1.86259 prot_Q05493 [cytoplasm] + 3-oxodecanoyl-CoA [peroxisome] + CoA [peroxisome] -> acetyl-CoA [peroxisome] + octanoyl-CoA [peroxisome]
   Genes: YALI0E18568g
   KEGG R03778
   Note: Reaction included due to orthology and bidirectional BLAST with S. cerevisiae gene, added by getModelFromHomology

25. fatty-acid--CoA ligase (octanoate) (reversible), EC 6.2.1.3
   27.0233 prot_Q6C5Q8 [cytoplasm] + AMP [peroxisome] + diphosphate [peroxisome] + octanoyl-CoA [peroxisome] -> ATP [peroxisome] + CoA [peroxisome] + octanoate [peroxisome]
   Genes: YALI0E16016g
   Note: Reaction included due to orthology with S. cerevisiae gene

26. fatty-acid--CoA ligase (octanoate), EC 6.2.1.3
   29.495 prot_Q6C5Q8 [cytoplasm] + ATP [peroxisome] + CoA [peroxisome] + octanoate [peroxisome] -> AMP [peroxisome] + diphosphate [peroxisome] + octanoyl-CoA [peroxisome]
   Genes: YALI0E16016g
   Note: Reaction included due to orthology with S. cerevisiae gene

27. acyl-CoA oxidase (octanoyl-CoA), EC 1.3.3.6
   1.12581 prot_O74936 [cytoplasm] + octanoyl-CoA [peroxisome] + oxygen [peroxisome] -> hydrogen peroxide [peroxisome] + trans-oct-2-enoyl-CoA [peroxisome]
   Genes: YALI0D24750g
   Evidence: PMID 12697341
   Note: POX3, POX4, POX5

28. acyl-CoA oxidase (octanoyl-CoA), EC 1.3.3.6
   octanoyl-CoA + oxygen -> hydrogen peroxide + trans-oct-2-enoyl-CoA  (peroxisome)
   Genes: YALI0D27654g
   Evidence: PMID 12697341
   Note: POX3, POX4, POX5

29. acyl-CoA oxidase (octanoyl-CoA), EC 1.3.3.6
   2.23341 prot_F2Z630 [cytoplasm] + octanoyl-CoA [peroxisome] + oxygen [peroxisome] -> hydrogen peroxide [peroxisome] + trans-oct-2-enoyl-CoA [peroxisome]
   Genes: YALI0C23859g
   Evidence: PMID 12697341
   Note: POX3, POX4, POX5

30. acetyl-CoA C-acyltransferase (decanoyl-CoA), EC 2.3.1.16
   1.86259 prot_Q05493 [cytoplasm] + 3-oxolauroyl-CoA [peroxisome] + CoA [peroxisome] -> acetyl-CoA [peroxisome] + decanoyl-CoA [peroxisome]
   Genes: YALI0E18568g
   KEGG R04742
   Note: Reaction included due to orthology and bidirectional BLAST with S. cerevisiae gene, added by getModelFromHomology

31. acyl-CoA oxidase (decanoyl-CoA), EC 1.3.3.6
   1.16639 prot_O74936 [cytoplasm] + decanoyl-CoA [peroxisome] + oxygen [peroxisome] -> hydrogen peroxide [peroxisome] + trans-dec-2-enoyl-CoA [peroxisome]
   Genes: YALI0D24750g

32. fatty-acid--CoA ligase (decanoate) (reversible), EC 6.2.1.3
   27.2222 prot_Q6C5Q8 [cytoplasm] + AMP [peroxisome] + decanoyl-CoA [peroxisome] + diphosphate [peroxisome] -> ATP [peroxisome] + CoA [peroxisome] + decanoate [peroxisome]
   Genes: YALI0E16016g
   Note: Reaction included due to orthology with S. cerevisiae gene

33. fatty-acid--CoA ligase (decanoate), EC 6.2.1.3
   29.5421 prot_Q6C5Q8 [cytoplasm] + ATP [peroxisome] + CoA [peroxisome] + decanoate [peroxisome] -> AMP [peroxisome] + decanoyl-CoA [peroxisome] + diphosphate [peroxisome]
   Genes: YALI0E16016g
   Note: Reaction included due to orthology with S. cerevisiae gene

34. acyl-CoA oxidase (hexacosanoyl-CoA), EC 1.3.3.6
   1.37745 prot_O74936 [cytoplasm] + hexacosanoyl-CoA [peroxisome] + oxygen [peroxisome] -> hydrogen peroxide [peroxisome] + trans-hexacos-2-enoyl-CoA [peroxisome]
   Genes: YALI0D24750g

35. mitochondrial alcohol dehydrogenase, EC 1.1.1.1
   0.00293571 prot_Q6CGX5 [cytoplasm] + acetaldehyde [mitochondrion] + H+ [mitochondrion] + NADH [mitochondrion] -> ethanol [mitochondrion] + NAD [mitochondrion]
   Genes: YALI0A15147g
   Evidence: PMID 12499363
   KEGG R00754
   Note: Reaction included due to orthology with S. cerevisiae gene, added by getModelFromHomology

36. mitochondrial alcohol dehydrogenase, EC 1.1.1.1
   0.00294087 prot_Q6CGT5 [cytoplasm] + acetaldehyde [mitochondrion] + H+ [mitochondrion] + NADH [mitochondrion] -> ethanol [mitochondrion] + NAD [mitochondrion]
   Genes: YALI0A16379g
   Evidence: PMID 12499363
   KEGG R00754
   Note: Reaction included due to orthology with S. cerevisiae gene, added by getModelFromHomology

37. mitochondrial alcohol dehydrogenase, EC 1.1.1.1
   0.00294667 prot_Q6C7T0 [cytoplasm] + acetaldehyde [mitochondrion] + H+ [mitochondrion] + NADH [mitochondrion] -> ethanol [mitochondrion] + NAD [mitochondrion]
   Genes: YALI0D25630g
   Evidence: PMID 12499363
   KEGG R00754
   Note: Reaction included due to orthology with S. cerevisiae gene, added by getModelFromHomology

38. mitochondrial alcohol dehydrogenase, EC 1.1.1.1
   0.00298048 prot_Q6C6P0 [cytoplasm] + acetaldehyde [mitochondrion] + H+ [mitochondrion] + NADH [mitochondrion] -> ethanol [mitochondrion] + NAD [mitochondrion]
   Genes: YALI0E07766g
   Evidence: PMID 12499363
   KEGG R00754
   Note: Reaction included due to orthology with S. cerevisiae gene, added by getModelFromHomology

39. mitochondrial alcohol dehydrogenase, EC 1.1.1.1
   0.00296151 prot_F2Z678 [cytoplasm] + acetaldehyde [mitochondrion] + H+ [mitochondrion] + NADH [mitochondrion] -> ethanol [mitochondrion] + NAD [mitochondrion]
   Genes: YALI0E17787g
   Evidence: PMID 12499363
   KEGG R00754
   Note: Reaction included due to orthology with S. cerevisiae gene, added by getModelFromHomology

40. aldehyde dehydrogenase (2-methylbutanol, NAD), EC 1.1.1.-, 1.1.1.1, 1.1.1.284
   0.00624241 prot_Q6CGX5 + 2-methylbutanal + H+ + NADH -> 2-methylbutanol + NAD  (cytoplasm)
   Genes: YALI0A15147g
   Evidence: PMID 12702265
   Note: Reaction included due to orthology with S. cerevisiae gene, added by getModelFromHomology

41. aldehyde dehydrogenase (2-methylbutanol, NAD), EC 1.1.1.-, 1.1.1.1, 1.1.1.284
   0.00625338 prot_Q6CGT5 + 2-methylbutanal + H+ + NADH -> 2-methylbutanol + NAD  (cytoplasm)
   Genes: YALI0A16379g
   Evidence: PMID 12702265
   Note: Reaction included due to orthology with S. cerevisiae gene, added by getModelFromHomology

42. aldehyde dehydrogenase (2-methylbutanol, NAD), EC 1.1.1.-, 1.1.1.1, 1.1.1.284
   0.00626569 prot_Q6C7T0 + 2-methylbutanal + H+ + NADH -> 2-methylbutanol + NAD  (cytoplasm)
   Genes: YALI0D25630g
   Evidence: PMID 12702265
   Note: Reaction included due to orthology with S. cerevisiae gene, added by getModelFromHomology

43. aldehyde dehydrogenase (2-methylbutanol, NAD), EC 1.1.1.-, 1.1.1.1, 1.1.1.284
   0.00633759 prot_Q6C6P0 + 2-methylbutanal + H+ + NADH -> 2-methylbutanol + NAD  (cytoplasm)
   Genes: YALI0E07766g
   Evidence: PMID 12702265
   Note: Reaction included due to orthology with S. cerevisiae gene, added by getModelFromHomology

44. aldehyde dehydrogenase (2-methylbutanol, NAD), EC 1.1.1.-, 1.1.1.1, 1.1.1.284
   0.00629725 prot_F2Z678 + 2-methylbutanal + H+ + NADH -> 2-methylbutanol + NAD  (cytoplasm)
   Genes: YALI0E17787g
   Evidence: PMID 12702265
   Note: Reaction included due to orthology with S. cerevisiae gene, added by getModelFromHomology

45. aldehyde dehydrogenase (2-methylbutanol, NAD), EC 1.1.1.-, 1.1.1.1, 1.1.1.284
   0.32533 prot_Q6C297 + 2-methylbutanal + H+ + NADH -> 2-methylbutanol + NAD  (cytoplasm)
   Genes: YALI0F09603g
   Evidence: PMID 12702265
   Note: Reaction included due to orthology with S. cerevisiae gene, added by getModelFromHomology

46. aldehyde dehydrogenase (2-methylbutanol, NAD), EC 1.1.1.1
   0.00624241 prot_Q6CGX5 [cytoplasm] + 2-methylbutanal [mitochondrion] + H+ [mitochondrion] + NADH [mitochondrion] -> 2-methylbutanol [mitochondrion] + NAD [mitochondrion]
   Genes: YALI0A15147g
   Evidence: PMID 12499363
   Note: Reaction included due to orthology with S. cerevisiae gene, added by getModelFromHomology

47. aldehyde dehydrogenase (2-methylbutanol, NAD), EC 1.1.1.1
   0.00625338 prot_Q6CGT5 [cytoplasm] + 2-methylbutanal [mitochondrion] + H+ [mitochondrion] + NADH [mitochondrion] -> 2-methylbutanol [mitochondrion] + NAD [mitochondrion]
   Genes: YALI0A16379g
   Evidence: PMID 12499363
   Note: Reaction included due to orthology with S. cerevisiae gene, added by getModelFromHomology

48. aldehyde dehydrogenase (2-methylbutanol, NAD), EC 1.1.1.1
   0.00626569 prot_Q6C7T0 [cytoplasm] + 2-methylbutanal [mitochondrion] + H+ [mitochondrion] + NADH [mitochondrion] -> 2-methylbutanol [mitochondrion] + NAD [mitochondrion]
   Genes: YALI0D25630g
   Evidence: PMID 12499363
   Note: Reaction included due to orthology with S. cerevisiae gene, added by getModelFromHomology

49. aldehyde dehydrogenase (2-methylbutanol, NAD), EC 1.1.1.1
   0.00633759 prot_Q6C6P0 [cytoplasm] + 2-methylbutanal [mitochondrion] + H+ [mitochondrion] + NADH [mitochondrion] -> 2-methylbutanol [mitochondrion] + NAD [mitochondrion]
   Genes: YALI0E07766g
   Evidence: PMID 12499363
   Note: Reaction included due to orthology with S. cerevisiae gene, added by getModelFromHomology

50. aldehyde dehydrogenase (2-methylbutanol, NAD), EC 1.1.1.1
   0.00629725 prot_F2Z678 [cytoplasm] + 2-methylbutanal [mitochondrion] + H+ [mitochondrion] + NADH [mitochondrion] -> 2-methylbutanol [mitochondrion] + NAD [mitochondrion]
   Genes: YALI0E17787g
   Evidence: PMID 12499363
   Note: Reaction included due to orthology with S. cerevisiae gene, added by getModelFromHomology

51. aldehyde dehydrogenase (2-phenylethanol, NAD), EC 1.1.1.-, 1.1.1.1, 1.1.1.284
   0.00624241 prot_Q6CGX5 + H+ + NADH + phenylacetaldehyde -> 2-phenylethanol + NAD  (cytoplasm)
   Genes: YALI0A15147g
   Evidence: PMID 12702265
   KEGG R02611
   Note: Reaction included due to orthology with S. cerevisiae gene, added by getModelFromHomology

52. aldehyde dehydrogenase (2-phenylethanol, NAD), EC 1.1.1.-, 1.1.1.1, 1.1.1.284
   0.00625338 prot_Q6CGT5 + H+ + NADH + phenylacetaldehyde -> 2-phenylethanol + NAD  (cytoplasm)
   Genes: YALI0A16379g
   Evidence: PMID 12702265
   KEGG R02611
   Note: Reaction included due to orthology with S. cerevisiae gene, added by getModelFromHomology

53. aldehyde dehydrogenase (2-phenylethanol, NAD), EC 1.1.1.-, 1.1.1.1, 1.1.1.284
   0.00626569 prot_Q6C7T0 + H+ + NADH + phenylacetaldehyde -> 2-phenylethanol + NAD  (cytoplasm)
   Genes: YALI0D25630g
   Evidence: PMID 12702265
   KEGG R02611
   Note: Reaction included due to orthology with S. cerevisiae gene, added by getModelFromHomology

54. aldehyde dehydrogenase (2-phenylethanol, NAD), EC 1.1.1.-, 1.1.1.1, 1.1.1.284
   0.00633759 prot_Q6C6P0 + H+ + NADH + phenylacetaldehyde -> 2-phenylethanol + NAD  (cytoplasm)
   Genes: YALI0E07766g
   Evidence: PMID 12702265
   KEGG R02611
   Note: Reaction included due to orthology with S. cerevisiae gene, added by getModelFromHomology

55. aldehyde dehydrogenase (2-phenylethanol, NAD), EC 1.1.1.-, 1.1.1.1, 1.1.1.284
   0.00629725 prot_F2Z678 + H+ + NADH + phenylacetaldehyde -> 2-phenylethanol + NAD  (cytoplasm)
   Genes: YALI0E17787g
   Evidence: PMID 12702265
   KEGG R02611
   Note: Reaction included due to orthology with S. cerevisiae gene, added by getModelFromHomology

56. aldehyde dehydrogenase (2-phenylethanol, NAD), EC 1.1.1.-, 1.1.1.1, 1.1.1.284
   0.32533 prot_Q6C297 + H+ + NADH + phenylacetaldehyde -> 2-phenylethanol + NAD  (cytoplasm)
   Genes: YALI0F09603g
   Evidence: PMID 12702265
   KEGG R02611
   Note: Reaction included due to orthology with S. cerevisiae gene, added by getModelFromHomology

57. aldehyde dehydrogenase (2-phenylethanol, NAD), EC 1.1.1.1
   0.00624241 prot_Q6CGX5 [cytoplasm] + H+ [mitochondrion] + NADH [mitochondrion] + phenylacetaldehyde [mitochondrion] -> 2-phenylethanol [mitochondrion] + NAD [mitochondrion]
   Genes: YALI0A15147g
   Evidence: PMID 12499363
   KEGG R02611
   Note: Reaction included due to orthology with S. cerevisiae gene, added by getModelFromHomology

58. aldehyde dehydrogenase (2-phenylethanol, NAD), EC 1.1.1.1
   0.00625338 prot_Q6CGT5 [cytoplasm] + H+ [mitochondrion] + NADH [mitochondrion] + phenylacetaldehyde [mitochondrion] -> 2-phenylethanol [mitochondrion] + NAD [mitochondrion]
   Genes: YALI0A16379g
   Evidence: PMID 12499363
   KEGG R02611
   Note: Reaction included due to orthology with S. cerevisiae gene, added by getModelFromHomology

59. aldehyde dehydrogenase (2-phenylethanol, NAD), EC 1.1.1.1
   0.00626569 prot_Q6C7T0 [cytoplasm] + H+ [mitochondrion] + NADH [mitochondrion] + phenylacetaldehyde [mitochondrion] -> 2-phenylethanol [mitochondrion] + NAD [mitochondrion]
   Genes: YALI0D25630g
   Evidence: PMID 12499363
   KEGG R02611
   Note: Reaction included due to orthology with S. cerevisiae gene, added by getModelFromHomology

60. aldehyde dehydrogenase (2-phenylethanol, NAD), EC 1.1.1.1
   0.00633759 prot_Q6C6P0 [cytoplasm] + H+ [mitochondrion] + NADH [mitochondrion] + phenylacetaldehyde [mitochondrion] -> 2-phenylethanol [mitochondrion] + NAD [mitochondrion]
   Genes: YALI0E07766g
   Evidence: PMID 12499363
   KEGG R02611
   Note: Reaction included due to orthology with S. cerevisiae gene, added by getModelFromHomology

61. aldehyde dehydrogenase (2-phenylethanol, NAD), EC 1.1.1.1
   0.00629725 prot_F2Z678 [cytoplasm] + H+ [mitochondrion] + NADH [mitochondrion] + phenylacetaldehyde [mitochondrion] -> 2-phenylethanol [mitochondrion] + NAD [mitochondrion]
   Genes: YALI0E17787g
   Evidence: PMID 12499363
   KEGG R02611
   Note: Reaction included due to orthology with S. cerevisiae gene, added by getModelFromHomology

62. aldehyde dehydrogenase (acetylaldehyde, NAD), EC 1.2.1.5
   0.0616875 prot_Q6CD79 [cytoplasm] + acetaldehyde [mitochondrion] + H2O [mitochondrion] + NAD [mitochondrion] -> acetate [mitochondrion] + 2 H+ [mitochondrion] + NADH [mitochondrion]
   Genes: YALI0C03025g
   Evidence: PMID 15256563
   KEGG R00710
   Note: Reaction included due to orthology with S. cerevisiae gene, added by getModelFromHomology

63. aldehyde dehydrogenase (acetylaldehyde, NAD), EC 1.2.1.5
   0.0615799 prot_Q6C9V7 [cytoplasm] + acetaldehyde [mitochondrion] + H2O [mitochondrion] + NAD [mitochondrion] -> acetate [mitochondrion] + 2 H+ [mitochondrion] + NADH [mitochondrion]
   Genes: YALI0D07942g
   Evidence: PMID 15256563
   KEGG R00710
   Note: Reaction included due to orthology with S. cerevisiae gene, added by getModelFromHomology

64. aldehyde dehydrogenase (acetylaldehyde, NAD), EC 1.2.1.5
   0.0654201 prot_Q6C7J6 [cytoplasm] + acetaldehyde [mitochondrion] + H2O [mitochondrion] + NAD [mitochondrion] -> acetate [mitochondrion] + 2 H+ [mitochondrion] + NADH [mitochondrion]
   Genes: YALI0E00264g
   Evidence: PMID 15256563
   KEGG R00710
   Note: Reaction included due to orthology with S. cerevisiae gene, added by getModelFromHomology

65. aldehyde dehydrogenase (acetylaldehyde, NAD), EC 1.2.1.5
   0.0649028 prot_Q6C2W9 [cytoplasm] + acetaldehyde [mitochondrion] + H2O [mitochondrion] + NAD [mitochondrion] -> acetate [mitochondrion] + 2 H+ [mitochondrion] + NADH [mitochondrion]
   Genes: YALI0F04444g
   Evidence: PMID 15256563
   KEGG R00710
   Note: Reaction included due to orthology with S. cerevisiae gene, added by getModelFromHomology

66. aldehyde dehydrogenase (acetylaldehyde, NADP), EC 1.2.1.5
   0.0616875 prot_Q6CD79 [cytoplasm] + acetaldehyde [mitochondrion] + H2O [mitochondrion] + NADP(+) [mitochondrion] -> acetate [mitochondrion] + 2 H+ [mitochondrion] + NADPH [mitochondrion]
   Genes: YALI0C03025g
   Evidence: PMID 15256563
   KEGG R00711
   Note: Reaction included due to orthology with S. cerevisiae gene, added by getModelFromHomology

67. aldehyde dehydrogenase (acetylaldehyde, NADP), EC 1.2.1.5
   0.0615799 prot_Q6C9V7 [cytoplasm] + acetaldehyde [mitochondrion] + H2O [mitochondrion] + NADP(+) [mitochondrion] -> acetate [mitochondrion] + 2 H+ [mitochondrion] + NADPH [mitochondrion]
   Genes: YALI0D07942g
   Evidence: PMID 15256563
   KEGG R00711
   Note: Reaction included due to orthology with S. cerevisiae gene, added by getModelFromHomology

68. aldehyde dehydrogenase (acetylaldehyde, NADP), EC 1.2.1.5
   0.0654201 prot_Q6C7J6 [cytoplasm] + acetaldehyde [mitochondrion] + H2O [mitochondrion] + NADP(+) [mitochondrion] -> acetate [mitochondrion] + 2 H+ [mitochondrion] + NADPH [mitochondrion]
   Genes: YALI0E00264g
   Evidence: PMID 15256563
   KEGG R00711
   Note: Reaction included due to orthology with S. cerevisiae gene, added by getModelFromHomology

69. aldehyde dehydrogenase (acetylaldehyde, NADP), EC 1.2.1.5
   0.0649028 prot_Q6C2W9 [cytoplasm] + acetaldehyde [mitochondrion] + H2O [mitochondrion] + NADP(+) [mitochondrion] -> acetate [mitochondrion] + 2 H+ [mitochondrion] + NADPH [mitochondrion]
   Genes: YALI0F04444g
   Evidence: PMID 15256563
   KEGG R00711
   Note: Reaction included due to orthology with S. cerevisiae gene, added by getModelFromHomology

70. aldehyde dehydrogenase (indole-3-acetaldehyde, NAD), EC 1.2.1.5
   0.751805 prot_Q6CD79 [cytoplasm] + H2O [mitochondrion] + indol-3-ylacetaldehyde [mitochondrion] + NAD [mitochondrion] -> 2 H+ [mitochondrion] + indole-3-acetate [mitochondrion] + NADH [mitochondrion]
   Genes: YALI0C03025g
   KEGG R02678
   Note: Reaction included due to orthology with S. cerevisiae gene, added by getModelFromHomology

71. aldehyde dehydrogenase (indole-3-acetaldehyde, NAD), EC 1.2.1.5
   2.02604 prot_Q6C9V7 [cytoplasm] + H2O [mitochondrion] + indol-3-ylacetaldehyde [mitochondrion] + NAD [mitochondrion] -> 2 H+ [mitochondrion] + indole-3-acetate [mitochondrion] + NADH [mitochondrion]
   Genes: YALI0D07942g
   KEGG R02678
   Note: Reaction included due to orthology with S. cerevisiae gene, added by getModelFromHomology

72. aldehyde dehydrogenase (indole-3-acetaldehyde, NAD), EC 1.2.1.5
   4.28236 prot_Q6C7J6 [cytoplasm] + H2O [mitochondrion] + indol-3-ylacetaldehyde [mitochondrion] + NAD [mitochondrion] -> 2 H+ [mitochondrion] + indole-3-acetate [mitochondrion] + NADH [mitochondrion]
   Genes: YALI0E00264g
   KEGG R02678
   Note: Reaction included due to orthology with S. cerevisiae gene, added by getModelFromHomology

73. aldehyde dehydrogenase (indole-3-acetaldehyde, NAD), EC 1.2.1.5
   1.52999 prot_Q6C2W9 [cytoplasm] + H2O [mitochondrion] + indol-3-ylacetaldehyde [mitochondrion] + NAD [mitochondrion] -> 2 H+ [mitochondrion] + indole-3-acetate [mitochondrion] + NADH [mitochondrion]
   Genes: YALI0F04444g
   KEGG R02678
   Note: Reaction included due to orthology with S. cerevisiae gene, added by getModelFromHomology

74. aldehyde dehydrogenase (indole-3-acetaldehyde, NADP), EC 1.2.1.4
   0.751805 prot_Q6CD79 + H2O + indol-3-ylacetaldehyde + NADP(+) -> 2 H+ + indole-3-acetate + NADPH  (cytoplasm)
   Genes: YALI0C03025g
   Note: Reaction included due to orthology with S. cerevisiae gene, added by getModelFromHomology

75. aldehyde dehydrogenase (indole-3-acetaldehyde, NADP), EC 1.2.1.4
   2.02604 prot_Q6C9V7 + H2O + indol-3-ylacetaldehyde + NADP(+) -> 2 H+ + indole-3-acetate + NADPH  (cytoplasm)
   Genes: YALI0D07942g
   Note: Reaction included due to orthology with S. cerevisiae gene, added by getModelFromHomology

76. aldehyde dehydrogenase (indole-3-acetaldehyde, NADP), EC 1.2.1.4
   4.28236 prot_Q6C7J6 + H2O + indol-3-ylacetaldehyde + NADP(+) -> 2 H+ + indole-3-acetate + NADPH  (cytoplasm)
   Genes: YALI0E00264g
   Note: Reaction included due to orthology with S. cerevisiae gene, added by getModelFromHomology

77. aldehyde dehydrogenase (indole-3-acetaldehyde, NADP), EC 1.2.1.4
   1.52999 prot_Q6C2W9 + H2O + indol-3-ylacetaldehyde + NADP(+) -> 2 H+ + indole-3-acetate + NADPH  (cytoplasm)
   Genes: YALI0F04444g
   Note: Reaction included due to orthology with S. cerevisiae gene, added by getModelFromHomology

78. aldehyde dehydrogenase (indole-3-acetaldehyde, NADP), EC 1.2.1.5
   0.751805 prot_Q6CD79 [cytoplasm] + H2O [mitochondrion] + indol-3-ylacetaldehyde [mitochondrion] + NADP(+) [mitochondrion] -> 2 H+ [mitochondrion] + indole-3-acetate [mitochondrion] + NADPH [mitochondrion]
   Genes: YALI0C03025g
   Evidence: PMID 9675847
   Note: Reaction included due to orthology with S. cerevisiae gene, added by getModelFromHomology

79. aldehyde dehydrogenase (indole-3-acetaldehyde, NADP), EC 1.2.1.5
   2.02604 prot_Q6C9V7 [cytoplasm] + H2O [mitochondrion] + indol-3-ylacetaldehyde [mitochondrion] + NADP(+) [mitochondrion] -> 2 H+ [mitochondrion] + indole-3-acetate [mitochondrion] + NADPH [mitochondrion]
   Genes: YALI0D07942g
   Evidence: PMID 9675847
   Note: Reaction included due to orthology with S. cerevisiae gene, added by getModelFromHomology

80. aldehyde dehydrogenase (indole-3-acetaldehyde, NADP), EC 1.2.1.5
   4.28236 prot_Q6C7J6 [cytoplasm] + H2O [mitochondrion] + indol-3-ylacetaldehyde [mitochondrion] + NADP(+) [mitochondrion] -> 2 H+ [mitochondrion] + indole-3-acetate [mitochondrion] + NADPH [mitochondrion]
   Genes: YALI0E00264g
   Evidence: PMID 9675847
   Note: Reaction included due to orthology with S. cerevisiae gene, added by getModelFromHomology

81. aldehyde dehydrogenase (indole-3-acetaldehyde, NADP), EC 1.2.1.5
   1.52999 prot_Q6C2W9 [cytoplasm] + H2O [mitochondrion] + indol-3-ylacetaldehyde [mitochondrion] + NADP(+) [mitochondrion] -> 2 H+ [mitochondrion] + indole-3-acetate [mitochondrion] + NADPH [mitochondrion]
   Genes: YALI0F04444g
   Evidence: PMID 9675847
   Note: Reaction included due to orthology with S. cerevisiae gene, added by getModelFromHomology

Subsystem: Fatty acid degradation